One subsystem of AGORA2 Escherichia albertii TW07627, a genome-scale metabolic model of Escherichia albertii TW07627, version 2.01: 15 reactions and 19 genes.

1. Erythrose 4-phosphate dehydrogenase, EC 1.2.1.72
   D-Erythrose 4-phosphate + Water + Nicotinamide adenine dinucleotide ⇌ 4-Phospho-D-erythronate + 2 proton + Nicotinamide adenine dinucleotide - reduced  (cytosol)
   Genes: 502347.3.2328.peg or 502347.3.2640.peg

2. Erythronate 4-phosphate (4per) dehydrogenase, EC 1.1.1.290
   4-Phospho-D-erythronate + Nicotinamide adenine dinucleotide ⇌ proton + Nicotinamide adenine dinucleotide - reduced + 2-Oxo-3-hydroxy-4-phosphobutanoate  (cytosol)
   Genes: 502347.3.1508_3.peg or 502347.3.4252_4.peg or 502347.3.968_4.peg

3. O-Phospho-4-hydroxy-L-threonine:2-oxoglutarate aminotransferase, EC 2.6.1.52
   L-glutamate + 2-Oxo-3-hydroxy-4-phosphobutanoate ⇌ 2-Oxoglutarate + O-Phospho-4-hydroxy-L-threonine  (cytosol)
   Genes: 502347.3.3315.peg

4. 4-Hydroxy-L-threonine synthase, EC 4.2.3.1
   Water + O-Phospho-4-hydroxy-L-threonine → 4-Hydroxy-L-threonine + hydrogenphosphate  (cytosol)
   Genes: g.1841.peg.3600

5. Pyridoxine 5-phosphate synthase, EC 2.6.99.2
   1-deoxy-D-xylulose 5-phosphate + Nicotinamide adenine dinucleotide + O-Phospho-4-hydroxy-L-threonine → Carbon dioxide + 2 Water + proton + Nicotinamide adenine dinucleotide - reduced + Pyridoxine 5-phosphate + hydrogenphosphate  (cytosol)
   Genes: 502347.3.peg.1280

6. Pyridoxine 5-Phosphate Oxidase, EC 1.4.3.5
   O2 + Pyridoxine 5-phosphate → Hydrogen peroxide + Pyridoxal 5-phosphate  (cytosol)
   Genes: 502347.3.2473.peg

7. Pyridoxal 5-Phosphate Phosphatase, EC 3.1.3.74
   Water + Pyridoxal 5-phosphate → hydrogenphosphate + Pyridoxal  (cytosol)
   Genes: 502347.3.167_16.peg

8. Pyridoxal Kinase, EC 2.7.1.35
   ATP + Pyridoxal → ADP + proton + Pyridoxal 5-phosphate  (cytosol)
   Genes: 502347.3.1416_11.peg or 502347.3.2471_11.peg

9. pyridoxine 5-phosphate oxidase (anaerboic, EC 1.4.3.5
   Nicotinamide adenine dinucleotide + Pyridoxine 5-phosphate → proton + Nicotinamide adenine dinucleotide - reduced + Pyridoxal 5-phosphate  (cytosol)
   Genes: 502347.3.peg.2473

10. NAD-dependent threonine 4-phosphate dehydrogenase, EC 1.1.1.262
   Nicotinamide adenine dinucleotide + O-Phospho-4-hydroxy-L-threonine ⇌ 2-Amino-3-oxo-4-phosphonooxybutyrate + proton + Nicotinamide adenine dinucleotide - reduced  (cytosol)
   Genes: 502347.3.3656_6.peg

11. 4-hydroxythreonine-4-phosphate dehydrogenase, EC 1.1.1.262
   2-Amino-3-oxo-4-phosphonooxybutyrate + proton → 3-Amino-2-oxopropyl phosphate + Carbon dioxide  (cytosol)
   Genes: g.1841.peg.2154

12. pyridoxine 5-phosphate synthase, EC 2.6.99.2
   3-Amino-2-oxopropyl phosphate + 1-deoxy-D-xylulose 5-phosphate → 2 Water + proton + Pyridoxine 5-phosphate + hydrogenphosphate  (cytosol)
   Genes: 502347.3.1280.peg

13. Pyridoxamine Kinase, EC 2.7.1.35
   ATP + Pyridoxamine → ADP + proton + Pyridoxamine 5-phosphate  (cytosol)
   Genes: ((g.1841.peg.1081 or g.1841.peg.879)) or ((g.1841.peg.3742))

14. Pyridoxamine 5-Phosphate Oxidase, EC 1.4.3.5
   Water + O2 + Pyridoxamine 5-phosphate → Hydrogen peroxide + Ammonium + Pyridoxal 5-phosphate  (cytosol)
   Genes: 502347.3.peg.2473

15. Pyridoxine Kinase, EC 2.7.1.35
   ATP + Pyridoxine → ADP + proton + Pyridoxine 5-phosphate  (cytosol)
   Genes: ((g.1841.peg.879 or g.1841.peg.1081)) or ((g.1841.peg.3742))

Subsystem: Vitamin B6 metabolism